Methanothermobacter_A_sp_ (MetabioinfomicsLab/Sanguineti_2025_code): L-arabinose degradation IV
Organism: an organism or community that the file does not name
3 reactions and 2 genes.

1. Glycolate:NAD+ oxidoreductase (rxn00512_c0), EC 1.1.1.29
   NAD + Glycolate => H+ + Glyoxalate + NADH  (cytosol)
   Genes: mca_mca_bin_63425_contig_126524_1012_122

2. D-Glycerate:NAD+ 2-oxidoreductase (rxn01011_c0), EC 1.1.1.29
   NAD + Glycerate <=> H+ + NADH + Hydroxypyruvate  (cytosol)
   Genes: mca_mca_bin_63425_contig_126524_1012_122

3. L-Arabinonate hydro-lyase (rxn01828_c0), EC 4.2.1.25
   L-Arabinonate => H2O + 2-Dehydro-3-deoxy-L-pentonate  (cytosol)
   Genes: mca_mca_bin_63425_contig_142037_5150_3588